AOryzifermentans (Anna-cell/mimeco): glyoxylate assimilation
Organism: an organism or community that the file does not name
7 reactions and 12 genes.

- H+ + H2CO3 <=> H2O + CO2 in the cytosol. carbonate hydro-lyase (carbon-dioxide-forming) (EC 4.2.1.1), encoded by WP_006116565.1 and WP_050793140.1 and WP_089178736.1 and WP_089179226.1.
- NADP + CoA + 3-Oxopropanoate <=> H+ + NADPH + Malonyl-CoA in the cytosol. 3-oxopropanoate:NADP+ oxidoreductase (CoA-malonylating) (EC 1.2.1.18), encoded by WP_089179402.1 or WP_089179531.1.
- NADPH + Acrylyl-CoA => NADP + Propionyl-CoA in the cytosol. propanoyl-CoA:NADP+ 2-oxidoreductase (EC 1.3.1.84), encoded by WP_089179868.1.
- Acetyl-CoA + carboxybiotin => Malonyl-CoA + BIOT in the cytosol. Acetyl-CoA carbon-dioxide ligase (EC 2.1.3.15), encoded by WP_006116204.1 and WP_089179802.1.
- H+ + NADPH + 3-Oxopropanoate => NADP + Hydracrylic acid in the cytosol. 3-hydroxypropionate:NADP+ oxidoreductase (EC 1.1.1.298), encoded by WP_089178324.1.
- ATP + H2CO3 + Holo-[carboxylase] => Phosphate + H+ + ADP + Carboxybiotin-carboxyl-carrier protein in the cytosol. biotin-carboxyl-carrier-protein:carbon-dioxide ligase (ADP-forming) (EC 6.3.4.14), encoded by WP_006115099.1 or WP_089179027.1.
- Acetyl-CoA + Carboxybiotin-carboxyl-carrier protein => Malonyl-CoA + Holo-[carboxylase] in the cytosol. Acetyl-CoA:carbon-dioxide ligase (ADP-forming) (EC 2.1.3.15), encoded by WP_006116204.1 and WP_089179802.1.